C5-Branched dibasic acid metabolism - Pseudonocardia sp. HH130630-07
KEGG pathway phh00660
Organism: Pseudonocardia sp. HH130630-07 (Prokaryotes > Bacteria > Actinomycetota > Pseudonocardia)
The steps and any description are KEGG's general ones. This genome's genes are matched to them by orthology.
Only part of this genome's gene assignments is listed here.
Class: Metabolism > Carbohydrate metabolism

[Isoleucine biosynthesis, pyruvate => 2-oxobutanoate (module M00535, partly present)]
Step 1: Pyruvate => (R)-2-Methylmalate. Reaction R07399.
Step 2: (R)-2-Methylmalate <=> 2-Methylmaleate. (R)-2-Methylmalate <=> 2-Methylmaleate + H2O (R03896, EC 4.2.1.35). Catalysed by 3-isopropylmalate/(R)-2-methylmalate dehydratase large subunit: AFB00_04065, AFB00_23215; 3-isopropylmalate/(R)-2-methylmalate dehydratase small subunit: AFB00_04060, AFB00_23220.
Step 3: 2-Methylmaleate <=> D-erythro-3-Methylmalate. 2-Methylmaleate + H2O <=> D-erythro-3-Methylmalate (R03898, EC 4.2.1.35). Catalysed by 3-isopropylmalate/(R)-2-methylmalate dehydratase large subunit: AFB00_04065, AFB00_23215; 3-isopropylmalate/(R)-2-methylmalate dehydratase small subunit: AFB00_04060, AFB00_23220.
Step 4: D-erythro-3-Methylmalate <=> 2-Oxobutanoate. 2-Oxobutanoate + CO2 + NADH + H+ <=> D-erythro-3-Methylmalate + NAD+ (R00994, EC 1.1.1.85). Catalysed by 3-isopropylmalate dehydrogenase: AFB00_04105.

[Further reactions]
* Pyruvate => Parapyruvate. Parapyruvate <=> 2 Pyruvate (R00008, EC 4.1.3.17). Catalysed by 4-hydroxy-4-methyl-2-oxoglutarate aldolase: AFB00_03855, AFB00_07650, AFB00_27805.
* Pyruvate => (S)-2-Acetolactate. (S)-2-Acetolactate + CO2 <=> 2 Pyruvate (R00226, EC 2.2.1.6). Catalysed by acetolactate synthase I/II/III large subunit: AFB00_04130, AFB00_21630, AFB00_23290; acetolactate synthase I/III small subunit: AFB00_04125.
* Itaconate <=> Itaconyl-CoA. ATP + Itaconate + CoA <=> ADP + Orthophosphate + Itaconyl-CoA (R02404, EC 6.2.1.5). Catalysed by succinyl-CoA synthetase alpha subunit: AFB00_15570, AFB00_27945; succinyl-CoA synthetase beta subunit: AFB00_15565, AFB00_27940.
* Itaconyl-CoA <=> Itaconate. Succinyl-CoA + Itaconate <=> Succinate + Itaconyl-CoA (R02407, EC 2.8.3.-). Catalysed by itaconate CoA-transferase: AFB00_03510.
* (3S)-Citramalyl-CoA <=> Itaconyl-CoA. (3S)-Citramalyl-CoA <=> Itaconyl-CoA + H2O (R02491, EC 4.2.1.56). Catalysed by itaconyl-CoA hydratase: AFB00_22120.
* (S)-2-Methylmalate <=> (3S)-Citramalyl-CoA. Succinyl-CoA + (S)-2-Methylmalate <=> Succinate + (3S)-Citramalyl-CoA (R03154, EC 2.8.3.22). Catalysed by itaconate CoA-transferase: AFB00_03510.
